al1.chip19-batch13.240401_constrained (YahyaFarooqi/AntiGEM): Alanine and Aspartate Metabolism
Organism: Bacillus subtilis subsp. subtilis str. 168
4 reactions and 6 genes.
The model file names no subsystems; reactions are grouped by the subsystem or pathway that their identifiers have in BiGG, VMH, KEGG or MetaCyc, so a group may be only a fragment of its pathway.

reaction | equation | compartment | EC | gene rule | PMID
Alanine racemase | L-Alanine → D-Alanine | cytosol | 5.1.1.1 | alrA | -
L-alanine transaminase | L-Glutamate + Pyruvate → 2-Oxoglutarate + L-Alanine | cytosol | 2.6.1.2 | yugH | -
Asparagine synthase (glutamine-hydrolysing) | L-Aspartate + ATP + L-Glutamine + H2O → AMP + L-Asparagine + L-Glutamate + H+ + Diphosphate | cytosol | 6.3.5.4 | asnB or asnO or asnH | -
Aspartate transaminase | L-Glutamate + Oxaloacetate → 2-Oxoglutarate + L-Aspartate | cytosol | 2.6.1.1 | aspB | -